Pathway: Vitamin B6 metabolism - Brucella suis VBI22
KEGG pathway bsv00750
Organism: Brucella suis VBI22 (Prokaryotes > Bacteria > Alphaproteobacteria > Brucella)
Derived from the reference map by orthology, which does not show that the pathway is active here.
Class: Metabolism > Metabolism of cofactors and vitamins

[Pyridoxal phosphate biosynthesis, erythrose-4P => pyridoxal-P (module M00124, partly present)]
1) D-Erythrose 4-phosphate <=> 4-Phospho-D-erythronate. Reaction R01825. No gene is listed for this step.
2) 4-Phospho-D-erythronate <=> 2-Oxo-3-hydroxy-4-phosphobutanoate. Reaction R04210. No gene is listed for this step.
3) 2-Oxo-3-hydroxy-4-phosphobutanoate <=> O-Phospho-4-hydroxy-L-threonine. O-Phospho-4-hydroxy-L-threonine + 2-Oxoglutarate <=> 2-Oxo-3-hydroxy-4-phosphobutanoate + L-Glutamate (R05085, EC 2.6.1.52). Catalysed by phosphoserine aminotransferase: serC (BSVBI22_A1683).
4) O-Phospho-4-hydroxy-L-threonine => 2-Amino-3-oxo-4-phosphonooxybutyrate. O-Phospho-4-hydroxy-L-threonine + NAD+ <=> 2-Amino-3-oxo-4-phosphonooxybutyrate + NADH + H+ (R05681, EC 1.1.1.262). Catalysed by 4-hydroxythreonine-4-phosphate dehydrogenase: pdxA (BSVBI22_A0679).
5) 2-Amino-3-oxo-4-phosphonooxybutyrate => 3-Amino-2-oxopropyl phosphate. 2-Amino-3-oxo-4-phosphonooxybutyrate <=> 3-Amino-2-oxopropyl phosphate + CO2 (R07406, EC 1.1.1.262). Catalysed by 4-hydroxythreonine-4-phosphate dehydrogenase: pdxA.
6) 3-Amino-2-oxopropyl phosphate => Pyridoxine phosphate. 3-Amino-2-oxopropyl phosphate + 1-Deoxy-D-xylulose 5-phosphate <=> Pyridoxine phosphate + Orthophosphate + 2 H2O (R05838, EC 2.6.99.2). Catalysed by pyridoxine 5-phosphate synthase: BSVBI22_A1379.
7) Pyridoxine phosphate => Pyridoxal phosphate. Pyridoxine phosphate + Oxygen <=> Hydrogen peroxide + Pyridoxal phosphate (R00278, EC 1.4.3.5). Catalysed by pyridoxamine 5'-phosphate oxidase: pdxH (BSVBI22_A0417).

[Further reactions]
- O-Phospho-4-hydroxy-L-threonine => 4-Hydroxy-L-threonine. O-Phospho-4-hydroxy-L-threonine + H2O <=> 4-Hydroxy-L-threonine + Orthophosphate (R05086, EC 4.2.3.1). Catalysed by threonine synthase: thrC (BSVBI22_A0485).
- Pyridoxal => Pyridoxal phosphate. ATP + Pyridoxal <=> ADP + Pyridoxal phosphate (R00174, EC 2.7.1.35). Catalysed by pyridoxine kinase: BSVBI22_A1826.
- Pyridoxine <=> Pyridoxal. Pyridoxine + Oxygen <=> Pyridoxal + Hydrogen peroxide (R01711, EC 1.4.3.5). Catalysed by pyridoxamine 5'-phosphate oxidase: pdxH.
- Pyridoxine => Pyridoxine phosphate. ATP + Pyridoxine <=> ADP + Pyridoxine phosphate (R01909, EC 2.7.1.35). Catalysed by pyridoxine kinase: BSVBI22_A1826.
- Pyridoxamine phosphate => Pyridoxal phosphate. Pyridoxamine phosphate + H2O + Oxygen <=> Pyridoxal phosphate + Ammonia + Hydrogen peroxide (R00277, EC 1.4.3.5). Catalysed by pyridoxamine 5'-phosphate oxidase: pdxH.
- Pyridoxamine <=> Pyridoxal. Pyridoxamine + H2O + Oxygen <=> Pyridoxal + Ammonia + Hydrogen peroxide (R01710, EC 1.4.3.5). Catalysed by pyridoxamine 5'-phosphate oxidase: pdxH.
- Pyridoxamine => Pyridoxamine phosphate. ATP + Pyridoxamine <=> ADP + Pyridoxamine phosphate (R02493, EC 2.7.1.35). Catalysed by pyridoxine kinase: BSVBI22_A1826.
